One subsystem of AGORA2 Bacillus cereus BDRD Cer4, a genome-scale metabolic model of Bacillus cereus BDRD Cer4, version 2.01: 184 reactions and 236 genes (part 1 of 2).

1. 2-Hydroxyphenylacetate transport in via proton symport reversible
   2-Hydroxyphenylacetate [extracellular space] + H+ [extracellular space] <=> 2-Hydroxyphenylacetate [cytosol] + H+ [cytosol]

2. 2-Oxobutanoate transport via proton symport, reversible
   2-Oxobutanoate [extracellular space] + H+ [extracellular space] <=> 2-Oxobutanoate [cytosol] + H+ [cytosol]

3. 5-aminosalicylic acid permease
   5-Aminosalicylic Acid (Mesalamine) [extracellular space] <=> 5-Aminosalicylic Acid (Mesalamine) [cytosol]

4. 5-Fluorouracil transport via Faciliated Diffusion
   5-Fluorouracil [extracellular space] <=> 5-Fluorouracil [cytosol]
   Genes: 526978.3.4407.peg

5. Transport of 4-Aminobutyrate  via Proton Symport, Reversible
   4-Aminobutanoate [extracellular space] + H+ [extracellular space] <=> 4-Aminobutanoate [cytosol] + H+ [cytosol]
   Genes: BCERE0015_RS18955
   MetaNetX MNXR94994

6. N-Acetyl-5-Aminosalicylic Acid permease
   N-Acetyl-5-Aminosalicylic Acid [cytosol] <=> N-Acetyl-5-Aminosalicylic Acid [extracellular space]

7. Acetaldehyde Reversible Transport
   Acetaldehyde [extracellular space] <=> Acetaldehyde [cytosol]
   MetaNetX MNXR95212

8. N-Acetyl-D-glucosamine transport via PEP:Pyr PTS, EC 2.7.1.69
   N-acetyl-D-glucosamine [extracellular space] + Phosphoenolpyruvate [cytosol] => N-acetyl-D-glucosamine 6-phosphate(2-) [cytosol] + Pyruvate [cytosol]
   Genes: (BCERE0015_RS20525 or BCERE0015_RS02220) and unknown gene and (BCERE0015_RS02220 or BCERE0015_RS20525) and BCERE0015_RS20535
   MetaNetX MNXR81468

9. Transport of Pyruvate Reversible via Proton Symport
   H+ [extracellular space] + Pyruvate [extracellular space] <=> H+ [cytosol] + Pyruvate [cytosol]

10. N-Acetylisoniazid permease
   N-Acetylisoniazid [cytosol] <=> N-Acetylisoniazid [extracellular space]

11. R acetoin diffusion
   (R)-Acetoin [extracellular space] <=> (R)-Acetoin [cytosol]

12. acetate transporter
   Acetate [extracellular space] <=> Acetate [cytosol]

13. Adenosine Transport Cnt3
   Adenosine [extracellular space] + H+ [extracellular space] <=> Adenosine [cytosol] + H+ [cytosol]
   MetaNetX MNXR491

14. Adenosylcobalamin transport via ABC system
   Adenosylcobalamin [extracellular space] + ATP [cytosol] + H2O [cytosol] => Adenosylcobalamin [cytosol] + ADP [cytosol] + H+ [cytosol] + phosphate [cytosol]
   Genes: 526978.3.4313_55.peg or 526978.3.4315_54.peg
   MetaNetX MNXR79875

15. L-alanyl-L-aspartate transport via ABC system
   L-alanyl-L-aspartate [extracellular space] + ATP [cytosol] + H2O [cytosol] => ADP [cytosol] + L-alanyl-L-aspartate [cytosol] + H+ [cytosol] + phosphate [cytosol]
   Genes: (BCERE0015_RS01135 or BCERE0015_RS05655 or BCERE0015_RS27580 or BCERE0015_RS00935) or (BCERE0015_RS00925 or BCERE0015_RS27590 or BCERE0015_RS01125 or BCERE0015_RS11035 or BCERE0015_RS03835 or BCERE0015_RS05645 or BCERE0015_RS11565) or (BCERE0015_RS27585 or BCERE0015_RS05650 or BCERE0015_RS00930 or BCERE0015_RS01130) or (BCERE0015_RS27600 or BCERE0015_RS04030 or BCERE0015_RS00970 or BCERE0015_RS09970 or BCERE0015_RS17335 or BCERE0015_RS14640 or BCERE0015_RS05665 or BCERE0015_RS01115 or BCERE0015_RS14815 or BCERE0015_RS00940 or BCERE0015_RS00965 or BCERE0015_RS05635 or BCERE0015_RS08265 or BCERE0015_RS17330 or BCERE0015_RS17340)
   MetaNetX MNXR66728

16. L-alanyl-L-glutamine transport via ABC system
   L-alanyl-L-glutamine [extracellular space] + ATP [cytosol] + H2O [cytosol] => ADP [cytosol] + L-alanyl-L-glutamine [cytosol] + H+ [cytosol] + phosphate [cytosol]
   Genes: (BCERE0015_RS00935 or BCERE0015_RS27580 or BCERE0015_RS01135 or BCERE0015_RS05655) or (BCERE0015_RS03835 or BCERE0015_RS05645 or BCERE0015_RS11565 or BCERE0015_RS00925 or BCERE0015_RS27590 or BCERE0015_RS11035 or BCERE0015_RS01125) or (BCERE0015_RS01130 or BCERE0015_RS05650 or BCERE0015_RS27585 or BCERE0015_RS00930) or (BCERE0015_RS09970 or BCERE0015_RS17335 or BCERE0015_RS05665 or BCERE0015_RS14640 or BCERE0015_RS01115 or BCERE0015_RS27600 or BCERE0015_RS04030 or BCERE0015_RS00970 or BCERE0015_RS08265 or BCERE0015_RS17330 or BCERE0015_RS17340 or BCERE0015_RS14815 or BCERE0015_RS00965 or BCERE0015_RS00940 or BCERE0015_RS05635)
   MetaNetX MNXR66733

17. L-alanyl-L-glutamate transport via ABC system
   L-alanyl-L-glutamate [extracellular space] + ATP [cytosol] + H2O [cytosol] => ADP [cytosol] + L-alanyl-L-glutamate [cytosol] + H+ [cytosol] + phosphate [cytosol]
   Genes: (BCERE0015_RS00935 or BCERE0015_RS27580 or BCERE0015_RS01135 or BCERE0015_RS05655) or (BCERE0015_RS27590 or BCERE0015_RS01125 or BCERE0015_RS11035 or BCERE0015_RS00925 or BCERE0015_RS11565 or BCERE0015_RS03835 or BCERE0015_RS05645) or (BCERE0015_RS05650 or BCERE0015_RS27585 or BCERE0015_RS00930 or BCERE0015_RS01130) or (BCERE0015_RS27600 or BCERE0015_RS04030 or BCERE0015_RS00970 or BCERE0015_RS09970 or BCERE0015_RS17335 or BCERE0015_RS05665 or BCERE0015_RS14640 or BCERE0015_RS01115 or BCERE0015_RS05635 or BCERE0015_RS14815 or BCERE0015_RS00940 or BCERE0015_RS00965 or BCERE0015_RS08265 or BCERE0015_RS17330 or BCERE0015_RS17340)
   MetaNetX MNXR27782

18. L-alanylglycine transport via ABC system
   L-alanylglycine [extracellular space] + ATP [cytosol] + H2O [cytosol] => ADP [cytosol] + L-alanylglycine [cytosol] + H+ [cytosol] + phosphate [cytosol]
   Genes: (BCERE0015_RS00935 or BCERE0015_RS27580 or BCERE0015_RS05655 or BCERE0015_RS01135) or (BCERE0015_RS00925 or BCERE0015_RS27590 or BCERE0015_RS01125 or BCERE0015_RS11035 or BCERE0015_RS03835 or BCERE0015_RS05645 or BCERE0015_RS11565) or (BCERE0015_RS27585 or BCERE0015_RS00930 or BCERE0015_RS05650 or BCERE0015_RS01130) or (BCERE0015_RS17330 or BCERE0015_RS17340 or BCERE0015_RS08265 or BCERE0015_RS14815 or BCERE0015_RS00940 or BCERE0015_RS00965 or BCERE0015_RS05635 or BCERE0015_RS14640 or BCERE0015_RS05665 or BCERE0015_RS01115 or BCERE0015_RS09970 or BCERE0015_RS17335 or BCERE0015_RS00970 or BCERE0015_RS27600 or BCERE0015_RS04030)
   MetaNetX MNXR66734

19. L-alanyl-L-histidine transport via ABC system
   L-alanyl-L-histidine [extracellular space] + ATP [cytosol] + H2O [cytosol] => ADP [cytosol] + L-alanyl-L-histidine [cytosol] + H+ [cytosol] + phosphate [cytosol]
   Genes: (BCERE0015_RS01135 or BCERE0015_RS05655 or BCERE0015_RS00935 or BCERE0015_RS27580) or (BCERE0015_RS11565 or BCERE0015_RS05645 or BCERE0015_RS03835 or BCERE0015_RS27590 or BCERE0015_RS01125 or BCERE0015_RS11035 or BCERE0015_RS00925) or (BCERE0015_RS27585 or BCERE0015_RS00930 or BCERE0015_RS05650 or BCERE0015_RS01130) or (BCERE0015_RS08265 or BCERE0015_RS17330 or BCERE0015_RS17340 or BCERE0015_RS00940 or BCERE0015_RS14815 or BCERE0015_RS05635 or BCERE0015_RS00965 or BCERE0015_RS09970 or BCERE0015_RS17335 or BCERE0015_RS05665 or BCERE0015_RS14640 or BCERE0015_RS01115 or BCERE0015_RS27600 or BCERE0015_RS04030 or BCERE0015_RS00970)
   MetaNetX MNXR66735

20. L-alanyl-L-leucine transport via ABC system
   L-alanyl-L-leucine [extracellular space] + ATP [cytosol] + H2O [cytosol] => ADP [cytosol] + L-alanyl-L-leucine [cytosol] + H+ [cytosol] + phosphate [cytosol]
   Genes: (BCERE0015_RS27580 or BCERE0015_RS00935 or BCERE0015_RS05655 or BCERE0015_RS01135) or (BCERE0015_RS11565 or BCERE0015_RS05645 or BCERE0015_RS03835 or BCERE0015_RS11035 or BCERE0015_RS01125 or BCERE0015_RS27590 or BCERE0015_RS00925) or (BCERE0015_RS05650 or BCERE0015_RS27585 or BCERE0015_RS00930 or BCERE0015_RS01130) or (BCERE0015_RS27600 or BCERE0015_RS04030 or BCERE0015_RS00970 or BCERE0015_RS09970 or BCERE0015_RS17335 or BCERE0015_RS05665 or BCERE0015_RS14640 or BCERE0015_RS01115 or BCERE0015_RS05635 or BCERE0015_RS14815 or BCERE0015_RS00965 or BCERE0015_RS00940 or BCERE0015_RS08265 or BCERE0015_RS17330 or BCERE0015_RS17340)
   MetaNetX MNXR66736

21. L-alanyl-L-threonine transport via ABC system
   L-alanyl-L-threonine [extracellular space] + ATP [cytosol] + H2O [cytosol] => ADP [cytosol] + L-alanyl-L-threonine [cytosol] + H+ [cytosol] + phosphate [cytosol]
   Genes: (BCERE0015_RS00935 or BCERE0015_RS27580 or BCERE0015_RS01135 or BCERE0015_RS05655) or (BCERE0015_RS11035 or BCERE0015_RS01125 or BCERE0015_RS27590 or BCERE0015_RS00925 or BCERE0015_RS11565 or BCERE0015_RS05645 or BCERE0015_RS03835) or (BCERE0015_RS01130 or BCERE0015_RS00930 or BCERE0015_RS27585 or BCERE0015_RS05650) or (BCERE0015_RS08265 or BCERE0015_RS17340 or BCERE0015_RS17330 or BCERE0015_RS14815 or BCERE0015_RS00965 or BCERE0015_RS00940 or BCERE0015_RS05635 or BCERE0015_RS17335 or BCERE0015_RS09970 or BCERE0015_RS01115 or BCERE0015_RS14640 or BCERE0015_RS05665 or BCERE0015_RS04030 or BCERE0015_RS27600 or BCERE0015_RS00970)
   MetaNetX MNXR79909

22. Alanine-Sodium symporter
   L-alanine [extracellular space] + Sodium [extracellular space] <=> L-alanine [cytosol] + Sodium [cytosol]
   Genes: BCERE0015_RS14900 or BCERE0015_RS24050 or BCERE0015_RS24045 or BCERE0015_RS24105 or BCERE0015_RS02935
   MetaNetX MNXR637

23. arbutin transport via PEP:Pyr PTS
   Arbutin [extracellular space] + Phosphoenolpyruvate [cytosol] => Arbutin 6-phosphate [cytosol] + Pyruvate [cytosol]
   Genes: unknown genes and BCERE0015_RS20535 and unknown gene
   MetaNetX MNXR27756

24. L-arginine transport via ABC system, EC 3.6.3.21
   L-arginine [extracellular space] + ATP [cytosol] + H2O [cytosol] => ADP [cytosol] + L-arginine [cytosol] + H+ [cytosol] + phosphate [cytosol]
   Genes: 526978.3.4038_29.peg or 526978.3.4039_28.peg or 526978.3.4040_27.peg
   MetaNetX MNXR785

25. Y+Lat2 Utilized Transport
   L-arginine [extracellular space] + Ornithine [cytosol] <=> L-arginine [cytosol] + Ornithine [extracellular space]
   Genes: 526978.3.405.peg or 526978.3.48.peg
   MetaNetX MNXR30738

26. L arginine transport in via proton symport
   L-arginine [extracellular space] + H+ [extracellular space] => L-arginine [cytosol] + H+ [cytosol]
   Genes: BCERE0015_RS14130 or BCERE0015_RS03250 or BCERE0015_RS02180 or BCERE0015_RS02910
   MetaNetX MNXR786

27. arsenobetaine transport in via ABC system
   Arsenobetaine [extracellular space] + ATP [cytosol] + H2O [cytosol] => ADP [cytosol] + Arsenobetaine [cytosol] + H+ [cytosol] + phosphate [cytosol]
   Genes: (BCERE0015_RS12995 or BCERE0015_RS11095) and (BCERE0015_RS12985 or BCERE0015_RS11095) and (BCERE0015_RS11090 or BCERE0015_RS12990)
   MetaNetX MNXR79898

28. arsenobetaine transport in via proton symport
   Arsenobetaine [extracellular space] + H+ [extracellular space] <=> Arsenobetaine [cytosol] + H+ [cytosol]
   Genes: BCERE0015_RS02540 or BCERE0015_RS25440
   MetaNetX MNXR79899

29. L-asparagine reversible transport via proton symport
   L-asparagine [extracellular space] + H+ [extracellular space] <=> L-asparagine [cytosol] + H+ [cytosol]
   MetaNetX MNXR849

30. arsenite transport via diffusion
   arsenite [extracellular space] <=> arsenite [cytosol]
   Genes: BCERE0015_RS15425 or BCERE0015_RS25375 or BCERE0015_RS23855
   MetaNetX MNXR854

31. Arsenate transport via permease
   arsenate [extracellular space] <=> arsenate [cytosol]
   Genes: BCERE0015_RS23855 or BCERE0015_RS25375 or BCERE0015_RS15425
   MetaNetX MNXR66725

32. L-aspartate reversible transport via proton symport
   L-aspartate [extracellular space] + H+ [extracellular space] <=> L-aspartate [cytosol] + H+ [cytosol]
   Genes: BCERE0015_RS06915 or BCERE0015_RS08555
   MetaNetX MNXR873

33. Transport of (R)-3-hydroxybutanoate [extraorganism-cytosol](passive)
   (R)-3-hydroxybutyrate [extracellular space] <=> (R)-3-hydroxybutyrate [cytosol]
   Genes: BCERE0015_RS10805
   MetaNetX MNXR29431

34. R R butanediol transport inout via diffusion reversible
   R R 2 3 Butanediol [cytosol] <=> R R 2 3 Butanediol [extracellular space]

35. Biotin transport via ABC system
   ATP [cytosol] + Biotin [extracellular space] + H2O [cytosol] => ADP [cytosol] + Biotin [cytosol] + H+ [cytosol] + phosphate [cytosol]
   Genes: 526978.3.4823_16.peg
   MetaNetX MNXR27598

36. butanesulfonate transport via ABC system
   ATP [cytosol] + butanesulfonate [extracellular space] + H2O [cytosol] => ADP [cytosol] + butanesulfonate [cytosol] + H+ [cytosol] + phosphate [cytosol]
   Genes: BCERE0015_RS14455 and BCERE0015_RS14450 and BCERE0015_RS14460
   MetaNetX MNXR55116

37. Benzamide transport via proton symport
   Benzamide [extracellular space] + H+ [extracellular space] <=> Benzamide [cytosol] + H+ [cytosol]

38. beta-glucuronidase reaction product export Benzoate
   benzoate [cytosol] => benzoate [extracellular space]

39. Calcium transport via proton antiport, irreversible
   calcium(2+) [extracellular space] + H+ [cytosol] => calcium(2+) [cytosol] + H+ [extracellular space]
   Genes: BCERE0015_RS02115 or WP_000482137.1
   MetaNetX MNXR1036

40. cadmium transport out via ABC system, EC 3.6.3.3, 3.6.3.46
   ATP [cytosol] + Cadmium [cytosol] + H2O [cytosol] => ADP [cytosol] + Cadmium [extracellular space] + H+ [cytosol] + phosphate [cytosol]
   Genes: BCERE0015_RS02070 or BCERE0015_RS18925
   MetaNetX MNXR19981

41. cadmium transport out via antiport, reversible
   Cadmium [cytosol] + H+ [extracellular space] + potassium [extracellular space] <=> Cadmium [extracellular space] + H+ [cytosol] + potassium [cytosol]
   Genes: BCERE0015_RS08750
   MetaNetX MNXR79902

42. potassium transport via uniport reversible (facilitated diffusion)
   potassium [extracellular space] <=> potassium [cytosol]
   MetaNetX MNXR3189

43. potassium proton antiporter irreversible
   H+ [extracellular space] + potassium [cytosol] => H+ [cytosol] + potassium [extracellular space]
   Genes: BCERE0015_RS06295 or BCERE0015_RS19135

44. H+/K+ Gastric/Non-Gastric P-ATPase And ABC ATPase, EC 3.6.3.10, 3.6.3.12
   ATP [cytosol] + H2O [cytosol] + potassium [extracellular space] => ADP [cytosol] + H+ [extracellular space] + potassium [cytosol] + phosphate [cytosol]
   Genes: BCERE0015_RS03510 or BCERE0015_RS03505 or BCERE0015_RS03515
   MetaNetX MNXR100657

45. Zinc transport out via antiport
   H+ [extracellular space] + potassium [extracellular space] + Zinc [cytosol] <=> H+ [cytosol] + potassium [cytosol] + Zinc [extracellular space]
   Genes: BCERE0015_RS08750
   MetaNetX MNXR27629

46. zinc transport via ABC system, EC 3.6.3.5
   ATP [cytosol] + H2O [cytosol] + Zinc [extracellular space] => ADP [cytosol] + H+ [cytosol] + phosphate [cytosol] + Zinc [cytosol]
   Genes: BCERE0015_RS20830 and BCERE0015_RS10000 and BCERE0015_RS20825
   MetaNetX MNXR5385

47. cellobiose transport via PEPPyr PTS
   cellobiose [extracellular space] + Phosphoenolpyruvate [cytosol] => 6-Phospho-beta-D-glucosyl-(1,4)-D-glucose [cytosol] + Pyruvate [cytosol]
   Genes: ((BCERE0015_RS25315 or BCERE0015_RS03775 or BCERE0015_RS25290) and (BCERE0015_RS25295 or BCERE0015_RS25320 or BCERE0015_RS03785)) or (BCERE0015_RS25325 or BCERE0015_RS25300 or BCERE0015_RS03780)
   MetaNetX MNXR66727

48. L-cysteinylglycine transport via ABC system
   ATP [cytosol] + L-cysteinylglycine [extracellular space] + H2O [cytosol] => ADP [cytosol] + L-cysteinylglycine [cytosol] + H+ [cytosol] + phosphate [cytosol]
   Genes: (BCERE0015_RS00935 or BCERE0015_RS27580 or BCERE0015_RS05655 or BCERE0015_RS01135) or (BCERE0015_RS11565 or BCERE0015_RS05645 or BCERE0015_RS03835 or BCERE0015_RS11035 or BCERE0015_RS01125 or BCERE0015_RS27590 or BCERE0015_RS00925) or (BCERE0015_RS01130 or BCERE0015_RS05650 or BCERE0015_RS27585 or BCERE0015_RS00930) or (BCERE0015_RS05665 or BCERE0015_RS14640 or BCERE0015_RS01115 or BCERE0015_RS09970 or BCERE0015_RS17335 or BCERE0015_RS00970 or BCERE0015_RS27600 or BCERE0015_RS04030 or BCERE0015_RS17330 or BCERE0015_RS17340 or BCERE0015_RS08265 or BCERE0015_RS00940 or BCERE0015_RS14815 or BCERE0015_RS00965 or BCERE0015_RS05635)
   MetaNetX MNXR1130

49. choline transport via proton symport, reversible
   Choline [extracellular space] + H+ [extracellular space] <=> Choline [cytosol] + H+ [cytosol]
   Genes: BCERE0015_RS26440
   MetaNetX MNXR1146

50. citrate transport in via proton symport
   Citrate [extracellular space] + H+ [extracellular space] => Citrate [cytosol] + H+ [cytosol]

51. CO2 Transporter via Diffusion
   CO2 [extracellular space] <=> CO2 [cytosol]
   MetaNetX MNXR96810

52. cobalt transport in/out via permease (no H+)
   Co2+ [cytosol] <=> Co2+ [extracellular space]
   Genes: WP_002026281.1 or BCERE0015_RS09925 or BCERE0015_RS20335 or BCERE0015_RS27970
   MetaNetX MNXR82021

53. Crotono-betaine ABC transport
   ATP [cytosol] + crotonobetaine [extracellular space] + H2O [cytosol] => ADP [cytosol] + crotonobetaine [cytosol] + H+ [cytosol] + phosphate [cytosol]
   Genes: (BCERE0015_RS11095 or BCERE0015_RS12985) and (BCERE0015_RS12990 or BCERE0015_RS11090) and (BCERE0015_RS12995 or BCERE0015_RS11095)
   MetaNetX MNXR1315

54. L-cysteine reversible transport via proton symport
   L-cysteine [extracellular space] + H+ [extracellular space] <=> L-cysteine [cytosol] + H+ [cytosol]

55. D-Alanine Transport via Proton Symport
   D-alanine [extracellular space] + H+ [extracellular space] <=> D-alanine [cytosol] + H+ [cytosol]
   Genes: BCERE0015_RS03195 or (BCERE0015_RS03195 and unknown gene)
   MetaNetX MNXR97135

56. Dextrin uptake via ABC transporter
   ATP [cytosol] + Dextrin [extracellular space] + H2O [cytosol] => ADP [cytosol] + Dextrin [cytosol] + H+ [cytosol] + phosphate [cytosol]

57. Gemcitabine (2,2-difluorodeoxycytidine) Purine nucleoside ABC transporter
   ATP [cytosol] + Gemcitabine [extracellular space] + H2O [cytosol] => ADP [cytosol] + Gemcitabine [cytosol] + H+ [cytosol] + phosphate [cytosol]

58. 2,2-Difluorodeoxyuridine export
   2,2-Difluorodeoxyuridine [cytosol] => 2,2-Difluorodeoxyuridine [extracellular space]

59. Deoxyribose transport via ABC system
   ATP [cytosol] + 2-deoxy-D-ribose [extracellular space] + H2O [cytosol] => ADP [cytosol] + 2-deoxy-D-ribose [cytosol] + H+ [cytosol] + phosphate [cytosol]
   Genes: (BCERE0015_RS03570 or BCERE0015_RS02810) and BCERE0015_RS02820 and BCERE0015_RS02805 and (BCERE0015_RS03575 or BCERE0015_RS02815)
   MetaNetX MNXR53371

60. d_Serine transport via proton symport
   H+ [extracellular space] + D-serine [extracellular space] <=> H+ [cytosol] + D-serine [cytosol]
   Genes: BCERE0015_RS03195
   MetaNetX MNXR1803

61. D-Lactate Transport via Proton Symport
   H+ [extracellular space] + D-lactate [extracellular space] <=> H+ [cytosol] + D-lactate [cytosol]
   MetaNetX MNXR97838

62. ethanesulfonate transport via ABC system
   ATP [cytosol] + ethanesulfonate [extracellular space] + H2O [cytosol] => ADP [cytosol] + ethanesulfonate [cytosol] + H+ [cytosol] + phosphate [cytosol]
   Genes: BCERE0015_RS14455 and BCERE0015_RS14450 and BCERE0015_RS14460
   MetaNetX MNXR68817

63. ethanol reversible transport via proton symport
   Ethanol [extracellular space] + H+ [extracellular space] <=> Ethanol [cytosol] + H+ [cytosol]

64. 5-fluorocytosine transport via Faciliated Diffusion
   5-Fluorocytosine [extracellular space] <=> 5-Fluorocytosine [cytosol]
   Genes: 526978.3.4407.peg

65. iron (II) transport via ABC system
   ATP [cytosol] + Fe2+ [extracellular space] + H2O [cytosol] => ADP [cytosol] + Fe2+ [cytosol] + H+ [cytosol] + phosphate [cytosol]
   Genes: BCERE0015_RS03300 or BCERE0015_RS03295 or BCERE0015_RS23395
   MetaNetX MNXR2211

66. iron (III) transport via ABC system, EC 3.6.3.30
   ATP [cytosol] + Fe3+ [extracellular space] + H2O [cytosol] => ADP [cytosol] + Fe3+ [cytosol] + H+ [cytosol] + phosphate [cytosol]
   MetaNetX MNXR2227

67. Ferrichrome transport via ABC module
   ATP [cytosol] + Ferrichrome [extracellular space] + H2O [cytosol] => ADP [cytosol] + Ferrichrome [cytosol] + H+ [cytosol] + phosphate [cytosol]
   Genes: unknown genes and (BCERE0015_RS26170 or BCERE0015_RS01715 or BCERE0015_RS15405) and unknown gene
   MetaNetX MNXR2233

68. iron (III) dicitrate transport via ABC system
   ATP [cytosol] + 2 Citrate [extracellular space] + Fe3+ [extracellular space] + H2O [cytosol] => ADP [cytosol] + 2 Citrate [cytosol] + Fe3+ [cytosol] + H+ [cytosol] + phosphate [cytosol]
   Genes: BCERE0015_RS10970 or BCERE0015_RS15410
   MetaNetX MNXR2236

69. formate transport in via proton symport
   Formate [extracellular space] + H+ [extracellular space] <=> Formate [cytosol] + H+ [cytosol]
   Genes: BCERE0015_RS17430 or BCERE0015_RS18940
   MetaNetX MNXR2278

70. D-fructose transport via PEP:Pyr PTS
   D-Fructose [extracellular space] + Phosphoenolpyruvate [cytosol] => D-Fructose 1-phosphate [cytosol] + Pyruvate [cytosol]
   Genes: unknown gene and BCERE0015_RS18990 and BCERE0015_RS20535 and BCERE0015_RS18990 and BCERE0015_RS18990
   MetaNetX MNXR82881

71. Transport of D-Fructose via Uniport
   D-Fructose [extracellular space] <=> D-Fructose [cytosol]
   MetaNetX MNXR99663

72. Galactitol transport via PEP:Pyr PTS
   galactitol [extracellular space] + Phosphoenolpyruvate [cytosol] => Galactitol 1-phosphate [cytosol] + Pyruvate [cytosol]
   Genes: unknown gene and BCERE0015_RS20535 and unknown genes
   MetaNetX MNXR2532

73. D-glucosamine transport via PEP:Pyr PTS
   D-Glucosamine [extracellular space] + Phosphoenolpyruvate [cytosol] => D-Glucosamine 6-phosphate [cytosol] + Pyruvate [cytosol]
   Genes: BCERE0015_RS20535 and unknown gene
   MetaNetX MNXR2545

74. gbbtn[c] ABC transport
   ATP [cytosol] + gamma-butyrobetaine [extracellular space] + H2O [cytosol] => ADP [cytosol] + gamma-butyrobetaine [cytosol] + H+ [cytosol] + phosphate [cytosol]
   Genes: (BCERE0015_RS12995 or BCERE0015_RS11095) and (BCERE0015_RS11095 or BCERE0015_RS12985) and (BCERE0015_RS12990 or BCERE0015_RS11090)
   MetaNetX MNXR93926

75. Glycoaldehydye reversible transport
   glycolaldehyde [extracellular space] <=> glycolaldehyde [cytosol]
   MetaNetX MNXR2566

76. D-gluconate transport via proton symport, reversible
   D-gluconate [extracellular space] + H+ [extracellular space] <=> D-gluconate [cytosol] + H+ [cytosol]
   Genes: BCERE0015_RS11050
   MetaNetX MNXR2667

77. D-glucose transport via ABC system, EC 3.6.3.17
   ATP [cytosol] + D-glucose [extracellular space] + H2O [cytosol] => ADP [cytosol] + D-glucose [cytosol] + H+ [cytosol] + phosphate [cytosol]
   MetaNetX MNXR93922

78. D-glucose transport via PEP:Pyr PTS
   D-glucose [extracellular space] + Phosphoenolpyruvate [cytosol] => D-Glucose 6-phosphate [cytosol] + Pyruvate [cytosol]
   Genes: unknown genes and BCERE0015_RS25860) or (unknown gene and BCERE0015_RS20535 and unknown gene and BCERE0015_RS25860 and unknown gene) or (BCERE0015_RS01880 and BCERE0015_RS01880)
   MetaNetX MNXR93928

79. L-glutamine transport via ABC system, EC 3.6.3.21
   ATP [cytosol] + L-glutamine [extracellular space] + H2O [cytosol] => ADP [cytosol] + L-glutamine [cytosol] + H+ [cytosol] + phosphate [cytosol]
   Genes: 526978.3.392_25.peg or 526978.3.393_25.peg or 526978.3.394_26.peg or 526978.3.43_24.peg
   MetaNetX MNXR2704

80. Transport of L-Glutamine  via Sodium Symport, Reversible
   L-glutamine [extracellular space] + Sodium [extracellular space] => L-glutamine [cytosol] + Sodium [cytosol]
   Genes: BCERE0015_RS28035
   MetaNetX MNXR100261

81. L-glutamate transport via proton symport, reversible
   L-glutamate [extracellular space] + H+ [extracellular space] <=> L-glutamate [cytosol] + H+ [cytosol]
   Genes: BCERE0015_RS06690 or (BCERE0015_RS06915 or BCERE0015_RS08555)
   MetaNetX MNXR31615

82. Glycyl-L-asparagine transport via ABC system
   ATP [cytosol] + Glycyl-L-asparagine [extracellular space] + H2O [cytosol] => ADP [cytosol] + Glycyl-L-asparagine [cytosol] + H+ [cytosol] + phosphate [cytosol]
   Genes: (BCERE0015_RS01135 or BCERE0015_RS05655 or BCERE0015_RS27580 or BCERE0015_RS00935) or (BCERE0015_RS27590 or BCERE0015_RS11035 or BCERE0015_RS01125 or BCERE0015_RS00925 or BCERE0015_RS11565 or BCERE0015_RS03835 or BCERE0015_RS05645) or (BCERE0015_RS27585 or BCERE0015_RS00930 or BCERE0015_RS05650 or BCERE0015_RS01130) or (BCERE0015_RS00940 or BCERE0015_RS14815 or BCERE0015_RS00965 or BCERE0015_RS05635 or BCERE0015_RS17330 or BCERE0015_RS17340 or BCERE0015_RS08265 or BCERE0015_RS00970 or BCERE0015_RS27600 or BCERE0015_RS04030 or BCERE0015_RS14640 or BCERE0015_RS05665 or BCERE0015_RS01115 or BCERE0015_RS09970 or BCERE0015_RS17335)
   MetaNetX MNXR66738

83. Glycyl-L-aspartate transport via ABC system
   ATP [cytosol] + Glycyl-L-aspartate [extracellular space] + H2O [cytosol] => ADP [cytosol] + Glycyl-L-aspartate [cytosol] + H+ [cytosol] + phosphate [cytosol]
   Genes: (BCERE0015_RS01135 or BCERE0015_RS05655 or BCERE0015_RS27580 or BCERE0015_RS00935) or (BCERE0015_RS11565 or BCERE0015_RS03835 or BCERE0015_RS05645 or BCERE0015_RS11035 or BCERE0015_RS01125 or BCERE0015_RS27590 or BCERE0015_RS00925) or (BCERE0015_RS27585 or BCERE0015_RS05650 or BCERE0015_RS00930 or BCERE0015_RS01130) or (BCERE0015_RS14815 or BCERE0015_RS05635 or BCERE0015_RS00965 or BCERE0015_RS00940 or BCERE0015_RS17330 or BCERE0015_RS17340 or BCERE0015_RS08265 or BCERE0015_RS00970 or BCERE0015_RS27600 or BCERE0015_RS04030 or BCERE0015_RS14640 or BCERE0015_RS05665 or BCERE0015_RS01115 or BCERE0015_RS09970 or BCERE0015_RS17335)
   MetaNetX MNXR66732

84. Glycine betaine transport via ABC system
   ATP [cytosol] + glycine betaine [extracellular space] + H2O [cytosol] => ADP [cytosol] + glycine betaine [cytosol] + H+ [cytosol] + phosphate [cytosol]
   Genes: ((BCERE0015_RS12995 or BCERE0015_RS11095) and (BCERE0015_RS11095 or BCERE0015_RS12985) and (BCERE0015_RS11090 or BCERE0015_RS12990)) or (BCERE0015_RS12990 or BCERE0015_RS11090)
   MetaNetX MNXR2744

85. Glycine betaine transport via proton symport, reversible
   glycine betaine [extracellular space] + H+ [extracellular space] <=> glycine betaine [cytosol] + H+ [cytosol]
   Genes: BCERE0015_RS02540 or BCERE0015_RS25440
   MetaNetX MNXR2745

86. sn-Glycerol 3-phosphate transport via ABC system, EC 3.6.3.20
   ATP [cytosol] + Glycerol 3-phosphate [extracellular space] + H2O [cytosol] => ADP [cytosol] + Glycerol 3-phosphate [cytosol] + H+ [cytosol] + phosphate [cytosol]
   Genes: BCERE0015_RS02600 or BCERE0015_RS02615 or BCERE0015_RS02610 or BCERE0015_RS02605
   MetaNetX MNXR2750

87. glycerol-3-phosphate transport in via proton symport irreversible
   Glycerol 3-phosphate [extracellular space] + H+ [extracellular space] => Glycerol 3-phosphate [cytosol] + H+ [cytosol]
   Genes: WP_000466385.1 or BCERE0015_RS02845

88. Gly-Cys ABC transporter
   ATP [cytosol] + Gly-Cys [extracellular space] + H2O [cytosol] => ADP [cytosol] + Gly-Cys [cytosol] + H+ [cytosol] + phosphate [cytosol]
   Genes: (BCERE0015_RS00935 or BCERE0015_RS27580 or BCERE0015_RS05655 or BCERE0015_RS01135) or (BCERE0015_RS11565 or BCERE0015_RS05645 or BCERE0015_RS03835 or BCERE0015_RS01125 or BCERE0015_RS11035 or BCERE0015_RS27590 or BCERE0015_RS00925) or (BCERE0015_RS27585 or BCERE0015_RS05650 or BCERE0015_RS00930 or BCERE0015_RS01130) or (BCERE0015_RS01115 or BCERE0015_RS14640 or BCERE0015_RS05665 or BCERE0015_RS17335 or BCERE0015_RS09970 or BCERE0015_RS00970 or BCERE0015_RS04030 or BCERE0015_RS27600 or BCERE0015_RS17340 or BCERE0015_RS17330 or BCERE0015_RS08265 or BCERE0015_RS14815 or BCERE0015_RS00940 or BCERE0015_RS00965 or BCERE0015_RS05635)
   MetaNetX MNXR29608

89. Glycerol Transport via Channel
   Glycerol [cytosol] <=> Glycerol [extracellular space]
   Genes: BCERE0015_RS04850
   MetaNetX MNXR100343

90. Glycyl-L-glutamine transport via ABC system
   ATP [cytosol] + Glycyl-L-glutamine [extracellular space] + H2O [cytosol] => ADP [cytosol] + Glycyl-L-glutamine [cytosol] + H+ [cytosol] + phosphate [cytosol]
   Genes: (BCERE0015_RS00935 or BCERE0015_RS27580 or BCERE0015_RS01135 or BCERE0015_RS05655) or (BCERE0015_RS11565 or BCERE0015_RS05645 or BCERE0015_RS03835 or BCERE0015_RS27590 or BCERE0015_RS11035 or BCERE0015_RS01125 or BCERE0015_RS00925) or (BCERE0015_RS00930 or BCERE0015_RS27585 or BCERE0015_RS05650 or BCERE0015_RS01130) or (BCERE0015_RS17330 or BCERE0015_RS17340 or BCERE0015_RS08265 or BCERE0015_RS00940 or BCERE0015_RS14815 or BCERE0015_RS05635 or BCERE0015_RS00965 or BCERE0015_RS14640 or BCERE0015_RS05665 or BCERE0015_RS01115 or BCERE0015_RS09970 or BCERE0015_RS17335 or BCERE0015_RS00970 or BCERE0015_RS27600 or BCERE0015_RS04030)
   MetaNetX MNXR66739

Subsystem: Transport, extracellular